Transport, Outer Membrane Porin in an organism or community that the file does not name
Subsystem of SRR9206453.asm1 (Gibbons-Lab/2021_microbiome_course_data), a genome-scale metabolic model of an organism or community that the file does not name. It holds 66 reactions and 2 genes.
The model file names no subsystems; reactions are grouped by the subsystem or pathway that their identifiers have in BiGG, VMH, KEGG or MetaCyc, so a group may be only a fragment of its pathway.

1. D Glycerate 2 phosphate transport via diffusion extracellular to periplasm (2PGtex)
   D-Glycerate 2-phosphate [extracellular space] <-> D-Glycerate 2-phosphate [periplasm]

2. 3AMP transport via diffusion (extracellular to periplasm) (3AMPtex)
   3 AMP [extracellular space] <-> 3 AMP [periplasm]

3. 3CMP transport via diffusion (extracellular to periplasm) (3CMPtex)
   3 CMP [extracellular space] <-> 3 CMP [periplasm]

4. 3GMP transport via diffusion (extracellular to periplasm) (3GMPtex)
   Guanosine 3 phosphate [extracellular space] <-> Guanosine 3 phosphate [periplasm]

5. 3 Phospho D glycerate transport via diffusion extracellular to periplasm (3PGtex)
   3-Phospho-D-glycerate [extracellular space] <-> 3-Phospho-D-glycerate [periplasm]

6. 3UMP transport via diffusion (extracellular to periplasm) (3UMPtex)
   3 UMP [extracellular space] <-> 3 UMP [periplasm]

7. N-Acetyl-D-glucosamine transport via diffusion (extracellular to periplasm) (ACGAtex)
   N-Acetyl-D-glucosamine [extracellular space] <-> N-Acetyl-D-glucosamine [periplasm]

8. L-alanine transport via diffusion (extracellular to periplasm) (ALAtex)
   L-Alanine [extracellular space] <-> L-Alanine [periplasm]

9. GlcNAc-anhMurNAc transport via diffusion (extracellular to periplasm) (ANHGMtex)
   N-Acetyl-D-glucosamine(anhydrous)N-Acetylmuramic acid [extracellular space] <-> N-Acetyl-D-glucosamine(anhydrous)N-Acetylmuramic acid [periplasm]

10. L-asparagine transport via diffusion (extracellular to periplasm) (ASNtex)
   L-Asparagine [extracellular space] <-> L-Asparagine [periplasm]

11. Cadmium (Cd+2) transport via diffusion (extracellular to periplasm) (CD2tex)
   Cadmium [extracellular space] <-> Cadmium [periplasm]

12. Choline transport via diffusion (extracellular to periplasm) (CHLtex)
   Choline [extracellular space] <-> Choline [periplasm]

13. Cellobiose transport transport via diffusion extracellular to periplasm (CLBtex)
   Cellobiose [extracellular space] <-> Cellobiose [periplasm]

14. Chloramphenicol transport via diffusion (extracellular to periplasm) (CMtex)
   Chloramphenicol [extracellular space] <-> Chloramphenicol [periplasm]

15. CO2 transport via diffusion (extracellular to periplasm) (CO2tex)
   CO2 [extracellular space] <-> CO2 [periplasm]
   Genes: none (spontaneous)

16. Decanoate transport via diffusion (extracellular to periplasm) (DCAtex)
   Decanoate (n-C10:0) [extracellular space] <-> Decanoate (n-C10:0) [periplasm]

17. Deoxyguanosine transport via diffusion (extracellular to periplasm) (DGSNtex)
   Deoxyguanosine [extracellular space] <-> Deoxyguanosine [periplasm]

18. Deoxyinosine transport via diffusion (extracellular to periplasm) (DINStex)
   Deoxyinosine [extracellular space] <-> Deoxyinosine [periplasm]

19. Doxorubicin transport via diffusion (extracellular to periplasm) (DOXRBCNtex)
   Doxorubicin [extracellular space] <-> Doxorubicin [periplasm]

20. Fructose 6-phosphate transport via diffusion (extracellular to periplasm) (F6Ptex)
   D-Fructose 6-phosphate [extracellular space] <-> D-Fructose 6-phosphate [periplasm]

21. Iron (II) transport via diffusion (extracellular to periplasm) (FE2tex)
   Fe2+ [extracellular space] <-> Fe2+ [periplasm]
   Genes: k141_39_44

22. D-fructose transport via diffusion (extracellular to periplasm) (FRUtex)
   D-Fructose [extracellular space] <-> D-Fructose [periplasm]

23. Fusidic acid transport via diffusion (extracellular to periplasm) (FUSAtex)
   Fusidic acid [extracellular space] <-> Fusidic acid [periplasm]

24. Glucose 6-phosphate transport via diffusion (extracellular to periplasm) (G6Ptex)
   D-Glucose 6-phosphate [extracellular space] <-> D-Glucose 6-phosphate [periplasm]

25. Beta D-galactose transport via diffusion (extracellular to periplasm) (GALBDtex)
   Beta D-Galactose [extracellular space] <-> Beta D-Galactose [periplasm]

26. D-galactose transport via diffusion (extracellular to periplasm) (GALtex)
   D-Galactose [extracellular space] <-> D-Galactose [periplasm]

27. D-glucosamine 6-phosphate transport via diffusion (extracellular to periplasm) (GAMAN6Ptex)
   D-Glucosamine 6-phosphate [extracellular space] <-> D-Glucosamine 6-phosphate [periplasm]

28. D-glucuronat transport via diffusion (extracellular to periplasm) (GLCURtex)
   D-Glucuronate [extracellular space] <-> D-Glucuronate [periplasm]

29. L-glutamine transport via diffusion (extracellular to periplasm) (GLNtex)
   L-Glutamine [extracellular space] <-> L-Glutamine [periplasm]

30. Glycine betaine transport via diffusion (extracellular to periplasm) (GLYBtex)
   Glycine betaine [extracellular space] <-> Glycine betaine [periplasm]

31. Glycine transport via diffusion (extracellular to periplasm) (GLYtex)
   Glycine [extracellular space] <-> Glycine [periplasm]

32. Hydrogen peroxide transport via diffusion (external) (H2O2tex)
   Hydrogen peroxide [extracellular space] <-> Hydrogen peroxide [periplasm]
   Genes: none (spontaneous)

33. H2O transport via diffusion (extracellular to periplasm) (H2Otex)
   H2O [extracellular space] <-> H2O [periplasm]
   Genes: none (spontaneous)

34. Hexanoate transport via diffusion (extracellular to periplasm) (HXAtex)
   Hexanoate (n-C6:0) [extracellular space] <-> Hexanoate (n-C6:0) [periplasm]

35. L-isoleucine transport via diffusion (extracellular to periplasm) (ILEtex)
   L-Isoleucine [extracellular space] <-> L-Isoleucine [periplasm]

36. Indole transport via diffusion (extracellular to periplasm) (INDOLEtex)
   Indole [extracellular space] <-> Indole [periplasm]

37. L-alanyl-L-glutamate transport via diffusion (extracellular to periplasm) (LALALGLUtex)
   L-alanine-L-glutamate [extracellular space] <-> L-alanine-L-glutamate [periplasm]

38. L-leucine transport via diffusion (extracellular to periplasm) (LEUtex)
   L-Leucine [extracellular space] <-> L-Leucine [periplasm]

39. L-lysine transport via diffusion (extracellular to periplasm) (LYStex)
   L-Lysine [extracellular space] <-> L-Lysine [periplasm]

40. L-Lyxose transport via diffusion (extracellular to periplasm) (LYXtex)
   L-Lyxose [extracellular space] <-> L-Lyxose [periplasm]

41. Mannose 6-phosphate transport via diffusion (extracellular to periplasm) (MAN6Ptex)
   D-Mannose 6-phosphate [extracellular space] <-> D-Mannose 6-phosphate [periplasm]

42. Methanol transport via diffusion (extracellular to periplasm) (MEOHtex)
   Methanol [extracellular space] <-> Methanol [periplasm]
   Genes: none (spontaneous)

43. L-methionine transport via diffusion (extracellular to periplasm) (METtex)
   L-Methionine [extracellular space] <-> L-Methionine [periplasm]

44. Magnesium (Mg+2) transport via diffusion (extracellular to periplasm) (MG2tex)
   Magnesium [extracellular space] <-> Magnesium [periplasm]

45. Mannitol transport via diffusion (extracellular to periplasm) (MNLtex)
   D-Mannitol [extracellular space] <-> D-Mannitol [periplasm]

46. Nitrious oxide transport via diffusion (extracellular to periplasm) (N2Otex)
   Nitrous oxide [extracellular space] <-> Nitrous oxide [periplasm]

47. Ammonia transport via diffusion (extracellular to periplasm) (NH4tex)
   Ammonium [extracellular space] <-> Ammonium [periplasm]
   Genes: none (spontaneous)

48. Oxygen transport via diffusion (extracellular to periplasm) (O2tex)
   O2 [extracellular space] <-> O2 [periplasm]
   Genes: none (spontaneous)

49. Octanoate transport via diffusion (extracellular to periplasm) (OCTAtex)
   Octanoate (n-C8:0) [extracellular space] <-> Octanoate (n-C8:0) [periplasm]

50. Phenethylacetaldehyde transport via diffusion (extracellular to periplasm) (PACALDtex)
   Phenylacetaldehyde [extracellular space] <-> Phenylacetaldehyde [periplasm]

51. Phenethylamine transport via diffusion (extracellular to periplasm) (PEAMNtex)
   Phenethylamine [extracellular space] <-> Phenethylamine [periplasm]

52. Phosphoenolpyruvate transport via diffusion extracellular to periplasm (PEPtex)
   Phosphoenolpyruvate [extracellular space] <-> Phosphoenolpyruvate [periplasm]

53. Phosphonate transport via diffusion (extracellular to periplasm) (PPTtex)
   Phosphonate [extracellular space] <-> Phosphonate [periplasm]

54. L-Prolinylglycine transport via diffusion (extracellular to periplasm) (PROGLYtex)
   L-Prolinylglycine [extracellular space] <-> L-Prolinylglycine [periplasm]

55. Phospho-L-serine transport via diffusion (extracellular to periplasm) (PSERtex)
   O-Phospho-L-serine [extracellular space] <-> O-Phospho-L-serine [periplasm]

56. Putrescine transport via diffusion (extracellular to periplasm) (PTRCtex)
   Putrescine [extracellular space] <-> Putrescine [periplasm]

57. L-rhamnose transport via diffusion (extracellular to periplasm) (RMNtex)
   L-Rhamnose [extracellular space] <-> L-Rhamnose [periplasm]

58. Sulfate transport via diffusion (extracellular to periplasm) (SO4tex)
   Sulfate [extracellular space] <-> Sulfate [periplasm]
   Genes: k141_11_6

59. Spermidine transport via diffusion (extracellular to periplasm) (SPMDtex)
   Spermidine [extracellular space] <-> Spermidine [periplasm]

60. Thymidine transport via diffusion (extracellular to periplasm) (THMDtex)
   Thymidine [extracellular space] <-> Thymidine [periplasm]

61. Phospho-L-threonine transport via diffusion (extracellular to periplasm) (THRPtex)
   L-Threonine O-3-phosphate [extracellular space] <-> L-Threonine O-3-phosphate [periplasm]

62. Tetracycline transport via diffusion (extracellular to periplasm) (TTRCYCtex)
   Tetracycline [extracellular space] <-> Tetracycline [periplasm]

63. UDPglucose transport via diffusion (extracellular to periplasm) (UDPGtex)
   UDPglucose [extracellular space] <-> UDPglucose [periplasm]

64. L-valine transport via diffusion (extracellular to periplasm) (VALtex)
   L-Valine [extracellular space] <-> L-Valine [periplasm]

65. Xanthosine transport via diffusion (extracellular to periplasm) (XTSNtex)
   Xanthosine [extracellular space] <-> Xanthosine [periplasm]

66. D-xylose transport via diffusion (extracellular to periplasm) (XYLtex)
   D-Xylose [extracellular space] <-> D-Xylose [periplasm]